One subsystem of KBase model GCF_000021865.1, a genome-scale metabolic model of Rhodobacter capsulatus SB 1003: 11 reactions and 9 genes.
The model file names no subsystems; reactions are grouped by the subsystem or pathway that their identifiers have in BiGG, VMH, KEGG or MetaCyc, so a group may be only a fragment of its pathway.

- NAD + L-Malate ⇌ NADH + Oxaloacetate + H+ in the cytosol. (S)-malate:NAD+ oxidoreductase (EC 1.1.1.299, 1.1.1.37), encoded by mdh.
- H2O + Acetyl-CoA + Oxaloacetate → CoA + H+ + Citrate in the cytosol. acetyl-CoA:oxaloacetate C-acetyltransferase (thioester-hydrolysing) (EC 2.3.3.1, 2.3.3.16, 2.3.3.3), encoded by gltA.
- Citrate ⇌ H2O + cis-Aconitate in the cytosol. citrate hydro-lyase (cis-aconitate-forming) (EC 4.2.1.3, 4.2.1.4), encoded by acnA.
- Isocitrate ⇌ H2O + cis-Aconitate in the cytosol. isocitrate hydro-lyase (cis-aconitate-forming) (EC 4.2.1.3), encoded by acnA.
- ATP + CoA + Succinate ⇌ ADP + Phosphate + Succinyl-CoA in the cytosol. Succinate:CoA ligase (ADP-forming) (EC 6.2.1.5), encoded by sucD and sucC.
- Succinyl-CoA + Dihydrolipoamide ⇌ CoA + S-Succinyldihydrolipoamide in the cytosol. succinyl-CoA:enzyme N6-(dihydrolipoyl)lysine S-succinyltransferase (EC 2.3.1.61), encoded by odhB.
- Lipoamide + 3-Carboxy-1-hydroxypropyl-ThPP ⇌ TPP + S-Succinyldihydrolipoamide in the cytosol. 3-Carboxy-1-hydroxypropyl-ThPP:lipoamde (EC 1.2.4.2), encoded by RCAP_RS03635.
- 2-Oxoglutarate + TPP + H+ → CO2 + 3-Carboxy-1-hydroxypropyl-ThPP in the cytosol. 2-Oxoglutarate:Thiamin diphosphate 2-oxidoreductase(decarboxylating (EC 1.2.4.2), encoded by RCAP_RS03635.
- L-Malate ⇌ H2O + Fumarate in the cytosol. (S)-malate hydro-lyase (fumarate-forming) (EC 4.2.1.2), encoded by fumC.
- NADP + Isocitrate ⇌ NADPH + H+ + Oxalosuccinate in the cytosol. Isocitrate:NADP+ oxidoreductase (decarboxylating) (EC 1.1.1.42), encoded by RCAP_RS09370.
- H+ + Oxalosuccinate → CO2 + 2-Oxoglutarate in the cytosol. oxalosuccinate carboxy-lyase (2-oxoglutarate-forming) (EC 1.1.1.42, 4.1.1.-), encoded by RCAP_RS09370.

Genes: RCAP_RS09370, RCAP_RS03635, odhB, mdh, sucD, sucC, fumC, acnA, gltA

Subsystem: Citrate cycle (TCA cycle)